Cardiolipin Biosynthesis CL(14:0/18:2(9Z,12Z)/18:0/16:0) (PW202831)

Organism: Homo sapiens
Category: Metabolic

Summary
Cardiolipin (CL) is an important component of the inner mitochondrial membrane where it constitutes about 20% of the total lipid composition. It is essential for the optimal function of numerous enzymes that are involved in mitochondrial energy metabolism (Wikipedia). Cardiolipin biosynthesis occurs mainly in the mitochondria, but there also exists an alternative synthesis route for CDP-diacylglycerol that takes place in the endoplasmic reticulum. This second route may supplement this pathway. All membrane-localized enzymes are coloured dark green in the image. First, dihydroxyacetone phosphate (or glycerone phosphate) from glycolysis is used by the cytosolic enzyme glycerol-3-phosphate dehydrogenase [NAD(+)] to synthesize sn-glycerol 3-phosphate. Second, the mitochondrial outer membrane enzyme glycerol-3-phosphate acyltransferase esterifies an acyl-group to the sn-1 position of sn-glycerol 3-phosphate to form 1-acyl-sn-glycerol 3-phosphate (lysophosphatidic acid or LPA). Third, the enzyme 1-acyl-sn-glycerol-3-phosphate acyltransferase converts LPA into phosphatidic acid (PA or 1,2-diacyl-sn-glycerol 3-phosphate) by esterifying an acyl-group to the sn-2 position of the glycerol backbone. PA is then transferred to the inner mitochondrial membrane to continue cardiolipin synthesis. Fourth, magnesium-dependent phosphatidate cytidylyltransferase catalyzes the conversion of PA into CDP-diacylglycerol. Fifth, CDP-diacylglycerol--glycerol-3-phosphate 3-phosphatidyltransferase synthesizes phosphatidylglycerophosphate (PGP). Sixth, phosphatidylglycerophosphatase and protein-tyrosine phosphatase dephosphorylates PGP to form phosphatidylglycerol (PG). Last, cardiolipin synthase catalyzes the synthesis of cardiolipin by transferring a phosphatidyl group from a second CDP-diacylglycerol to PG. It requires a divalent metal cation cofactor.

Reactions among these elements
1. Dihydroxyacetone phosphate + NADH => Glycerol 3-phosphate + NAD; catalysed by Glycerol-3-phosphate dehydrogenase [NAD(+)], cytoplasmic (GPD1)
2. CDP-DG(14:0/18:2(9Z,12Z)) + Glycerol 3-phosphate => PGP(14:0/18:2(9Z,12Z)) + Cytidine monophosphate; catalysed by CDP-diacylglycerol--glycerol-3-phosphate 3-phosphatidyltransferase, mitochondrial
3. Tetradecanoyl-CoA  + Glycerol 3-phosphate => Coenzyme A + LysoPA(14:0/0:0); catalysed by Glycerol-3-phosphate acyltransferase (GPAM), glycerol-3-phosphate acyltransferase
4. LysoPA(14:0/0:0) + Linoleoyl-CoA => Coenzyme A + PA(14:0/18:2(9Z,12Z)); catalysed by 1-Acyl-sn-glycerol-3-phosphate acyltransferase epsilon

Proteins
Glycerol-3-phosphate dehydrogenase [NAD(+)], cytoplasmic (GPD1, P21695); 1-Acyl-sn-glycerol-3-phosphate acyltransferase epsilon (AGPAT5, Q9NUQ2); Phosphatidate cytidylyltransferase 2 (CDS2, O95674); CDP-diacylglycerol--glycerol-3-phosphate 3-phosphatidyltransferase, mitochondrial (PGS1, Q32NB8); Phosphatidylglycerophosphatase and protein-tyrosine phosphatase 1 (PTPMT1, Q8WUK0); Cardiolipin synthase (CRLS1, Q9UJA2); Glycerol-3-phosphate acyltransferase

Genes in the diagram
GPAM

Metabolites
CDP-DG(14:0/18:2(9Z,12Z)); CDP-DG(18:0/16:0); Coenzyme A; Cytidine monophosphate; Cytidine triphosphate; Dihydroxyacetone phosphate; Glycerol 3-phosphate; Hydrogen Ion; Linoleoyl-CoA; LysoPA(14:0/0:0); NAD; NADH; PA(14:0/18:2(9Z,12Z)); PG(16:0/16:0); PGP(14:0/18:2(9Z,12Z)); Phosphate; Pyrophosphate; Tetradecanoyl-CoA ; Water

References
PMID 16678169, PMID 21173190, PMID 22409430, PMID 16460752